Purine and Pyrimidine Biosynthesis in Pseudomonas aeruginosa PAO1
Subsystem of gapped_model (csiro/PLUM), a genome-scale metabolic model of Pseudomonas aeruginosa PAO1. It holds 19 reactions and 24 genes.
The model file names no subsystems; reactions are grouped by the subsystem or pathway that their identifiers have in BiGG, VMH, KEGG or MetaCyc, so a group may be only a fragment of its pathway.

1. adenylosuccinate lyase, EC 4.3.2.2
   (S)-2-[5-Amino-1-(5-phospho-D-ribosyl)imidazole-4-carboxamido]succinate <=> 5-Amino-1-(5-Phospho-D-ribosyl)imidazole-4-carboxamide + Fumarate  (cytosol)
   Genes: purB

2. phosphoribosylaminoimidazolecarboxamide formyltransferase, EC 2.1.2.3
   10-Formyltetrahydrofolate + 5-Amino-1-(5-Phospho-D-ribosyl)imidazole-4-carboxamide <=> 5-Formamido-1-(5-phospho-D-ribosyl)imidazole-4-carboxamide + 5,6,7,8-Tetrahydrofolate  (cytosol)
   Genes: purH

3. IMP cyclohydrolase, EC 2.1.2.3, 3.5.4.10
   H2O + IMP <=> 5-Formamido-1-(5-phospho-D-ribosyl)imidazole-4-carboxamide  (cytosol)
   Genes: purH

4. adenylsuccinate lyase, EC 4.3.2.2
   N6-(1,2-Dicarboxyethyl)-AMP <=> AMP + Fumarate  (cytosol)
   Genes: PA3517 or PA3516 or purB

5. adenylosuccinate synthetase, EC 6.3.4.4
   L-Aspartate + GTP + IMP => N6-(1,2-Dicarboxyethyl)-AMP + GDP + 2 H+ + Phosphate  (cytosol)
   Genes: purA

6. phosphoribosylaminoimidazole carboxylase (mutase rxn), EC 5.4.99.18
   5-amino-1-(5-phospho-D-ribosyl)imidazole-4-carboxylate <=> 5-phosphoribosyl-5-carboxyaminoimidazole  (cytosol)
   Genes: purE

7. aspartate carbamoyltransferase, EC 2.1.3.2
   L-Aspartate + Carbamoyl phosphate => N-Carbamoyl-L-aspartate + H+ + Phosphate  (cytosol)
   Genes: pyrB

8. dihydroorotase, EC 3.5.2.3
   (S)-Dihydroorotate + H2O <=> N-Carbamoyl-L-aspartate + H+  (cytosol)
   Genes: pyrC

9. CTP synthase (glutamine), EC 6.3.4.2
   ATP + L-Glutamine + H2O + UTP => ADP + CTP + L-Glutamate + 2 H+ + Phosphate  (cytosol)
   Genes: pyrG

10. dihydoorotic acid dehydrogenase (quinone8)
   (S)-Dihydroorotate + Ubiquinone-8 => Orotate + Ubiquinol-8  (cytosol)
   Genes: pyrD

11. orotate phosphoribosyltransferase, EC 2.4.2.10
   Orotidine 5'-phosphate + Diphosphate <=> Orotate + 5-Phospho-alpha-D-ribose 1-diphosphate  (cytosol)
   Genes: pyrE

12. glutamine phosphoribosyldiphosphate amidotransferase, EC 2.4.2.14
   L-Glutamine + H2O + 5-Phospho-alpha-D-ribose 1-diphosphate => L-Glutamate + Diphosphate + 5-Phospho-beta-D-ribosylamine  (cytosol)
   Genes: purF

13. phosphoribosylglycinamide synthase, EC 6.3.4.13
   ATP + Glycine + 5-Phospho-beta-D-ribosylamine <=> ADP + N1-(5-Phospho-D-ribosyl)glycinamide + H+ + Phosphate  (cytosol)
   Genes: purD

14. Phosphoribosylglycinamide formyltransferase 2, EC 2.1.2, 2.1.2.-
   ATP + Formate + N1-(5-Phospho-D-ribosyl)glycinamide => ADP + N2-Formyl-N1-(5-phospho-D-ribosyl)glycinamide + H+ + Phosphate  (cytosol)
   Genes: purT or ackA

15. phosphoribosylformylglycinamidine synthase, EC 6.3.5.3
   ATP + N2-Formyl-N1-(5-phospho-D-ribosyl)glycinamide + L-Glutamine + H2O => ADP + 2-(Formamido)-N1-(5-phospho-D-ribosyl)acetamidine + L-Glutamate + 2 H+ + Phosphate  (cytosol)
   Genes: purL

16. phosphoribosylaminoimidazole synthetase, EC 6.3.3.1
   ATP + 2-(Formamido)-N1-(5-phospho-D-ribosyl)acetamidine => ADP + 5-amino-1-(5-phospho-D-ribosyl)imidazole + H+ + Phosphate  (cytosol)
   Genes: purM

17. IMP dehydrogenase, EC 1.1.1.205
   H2O + IMP + Nicotinamide adenine dinucleotide => H+ + Nicotinamide adenine dinucleotide - reduced + Xanthosine 5'-phosphate  (cytosol)
   Genes: guaB

18. orotidine-5'-phosphate decarboxylase, EC 4.1.1.23
   H+ + Orotidine 5'-phosphate => CO2 + UMP  (cytosol)
   Genes: pyrF

19. yUMP synthetase
   alpha-D-Ribose 5-phosphate + Uracil <=> H2O + Pseudouridine 5'-phosphate  (cytosol)
   Genes: truB or rluC or rluA or truA or rluD

Genes: PA3517, PA3516, purB, purA, purH, purE, pyrB, pyrG, pyrD, pyrC, purT, ackA, purF, guaB, pyrF, pyrE, purD, purM, purL, truB, rluC, rluA, truA, rluD